SRR9205598.asm1 (Gibbons-Lab/2021_microbiome_course_data): Anaplerotic Reactions
Organism: an organism or community that the file does not name
5 reactions and 5 genes.
The model file names no subsystems; reactions are grouped by the subsystem or pathway that their identifiers have in BiGG, VMH, KEGG or MetaCyc, so a group may be only a fragment of its pathway.

1. Malic enzyme (NAD) (ME1), EC 1.1.1.38, 1.1.1.39
   L-Malate + NAD+ -> CO2 + NADH + Pyruvate  (cytosol)
   Genes: k141_127_93
   Rhea 12653, 12654; KEGG R00214; MetaNetX MNXR101446

2. Malic enzyme (NADP) (ME2), EC 1.1.1.40
   L-Malate + NADP+ -> CO2 + NADPH + Pyruvate  (cytosol)
   Genes: k141_127_93
   Rhea 18253, 18254; KEGG R00216; MetaNetX MNXR101443

3. Inorganic diphosphatase (PPA), EC 3.6.1.1
   H2O + Diphosphate -> H+ + 2 Phosphate  (cytosol)
   Genes: k141_42_16 or k141_47_35 or k141_99_35
   Rhea 24576, 24577; KEGG R00004; MetaNetX MNXR100808

4. Inorganic triphosphatase (PPA2), EC 3.6.1.25
   H2O + Inorganic triphosphate -> H+ + Phosphate + Diphosphate  (cytosol)
   Genes: k141_42_16
   Rhea 14157, 14158; KEGG R00138; MetaNetX MNXR103069

5. Phosphoenolpyruvate carboxykinase (PPCK), EC 4.1.1.49
   ATP + Oxaloacetate -> ADP + CO2 + Phosphoenolpyruvate  (cytosol)
   Genes: k141_108_29
   Rhea 18617, 18618; KEGG R00341; MetaNetX MNXR103099